Generated from BioCyc Pathway/Genome Database (djinnome/ypes214092cyc): PYRIDOXSYN-PWY, PWY0-845
Organism: an organism or community that the file does not name
6 reactions and 4 genes.

reaction | equation | compartment | EC | gene rule | PMID
ERYTH4PDEHYDROG-RXN: D-erythrose 4-phosphate:NAD+ oxidoreductase | D-erythrose 4-phosphate + NAD+ + H2O -> erythronate-4-phosphate + NADH + 2 H+ | CCO-CYTOSOL | 1.2.1.72 | YPO0922 | -
ERYTHRON4PDEHYDROG-RXN: 4-phospho-D-erythronate:NAD+ 2-oxidoreductase | erythronate-4-phosphate + NAD+ -> H+ + 2-oxo-3-hydroxy-4-phosphobutanoate + NADH | CCO-CYTOSOL | 1.1.1.290 | - | -
PSERTRANSAMPYR-RXN: 3-O-phospho-L-serine:2-oxoglutarate aminotransferase | 2-oxo-3-hydroxy-4-phosphobutanoate + L-glutamate -> 4-phospho-hydroxy-L-threonine + 2-oxoglutarate | CCO-CYTOSOL | 2.6.1.52 | YPO1389 | -
_1.1.1.262-RXN: 1.1.1.262-RXN | 4-phospho-hydroxy-L-threonine + NAD+ -> (2S)-2-amino-3-oxo-4-phosphonooxybutanoate + NADH + H+ | CCO-CYTOSOL | - | YPO0493 | -
RXN-8447: rxn05116 | (2S)-2-amino-3-oxo-4-phosphonooxybutanoate + H+ -> 3-amino-1-hydroxyacetone 1-phosphate + CO2 | CCO-CYTOSOL | - | - | -
PDXJ-RXN: pyridoxine 5'-phosphate synthase | 1-deoxy-D-xylulose 5-phosphate + 3-amino-1-hydroxyacetone 1-phosphate -> H+ + pyridoxine 5'-phosphate + phosphate + 2 H2O | CCO-CYTOSOL | 2.6.99.2 | YPO2930 | -

Genes: YPO2930, YPO0493, YPO0922, YPO1389